Biosynthesis of secondary metabolites - Mycoplasma sp. (ex Biomphalaria glabrata)
KEGG pathway myg01110
Organism: Mycoplasma sp. (ex Biomphalaria glabrata) (Prokaryotes > Bacteria > Mycoplasmatota > Mycoplasma)
Genes are placed on KEGG's reference pathway by orthology. The organism may not use every step.
Class: Pathway map

[C5 isoprenoid biosynthesis, non-mevalonate pathway (module M00096, partly present)]
Step 1: D-Glyceraldehyde 3-phosphate + Pyruvate <=> 1-Deoxy-D-xylulose 5-phosphate. Pyruvate + D-Glyceraldehyde 3-phosphate <=> 1-Deoxy-D-xylulose 5-phosphate + CO2 (R05636, EC 2.2.1.7). Catalysed by 1-deoxy-D-xylulose-5-phosphate synthase: ASO20_00135.
Step 2: 1-Deoxy-D-xylulose 5-phosphate <=> 2-C-Methyl-D-erythritol 4-phosphate. 2-C-Methyl-D-erythritol 4-phosphate + NADP+ <=> 1-Deoxy-D-xylulose 5-phosphate + NADPH + H+ (R05688, EC 1.1.1.267). Catalysed by 1-deoxy-D-xylulose-5-phosphate reductoisomerase: ASO20_02695.
Step 3: 2-C-Methyl-D-erythritol 4-phosphate <=> 4-(Cytidine 5'-diphospho)-2-C-methyl-D-erythritol. 2-C-Methyl-D-erythritol 4-phosphate + CTP <=> 4-(Cytidine 5'-diphospho)-2-C-methyl-D-erythritol + Diphosphate (R05633, EC 2.7.7.60). Catalysed by 2-C-methyl-D-erythritol 4-phosphate cytidylyltransferase: ASO20_01665.
Step 4: 4-(Cytidine 5'-diphospho)-2-C-methyl-D-erythritol <=> 2-Phospho-4-(cytidine 5'-diphospho)-2-C-methyl-D-erythritol. Reaction R05634. No gene is listed for this step.
Step 5: 2-Phospho-4-(cytidine 5'-diphospho)-2-C-methyl-D-erythritol <=> 2-C-Methyl-D-erythritol 2,4-cyclodiphosphate. 2-Phospho-4-(cytidine 5'-diphospho)-2-C-methyl-D-erythritol <=> 2-C-Methyl-D-erythritol 2,4-cyclodiphosphate + CMP (R05637, EC 4.6.1.12). Catalysed by 2-C-methyl-D-erythritol 2,4-cyclodiphosphate synthase: ASO20_01485.
Step 6: 2-C-Methyl-D-erythritol 2,4-cyclodiphosphate <=> 1-Hydroxy-2-methyl-2-butenyl 4-diphosphate. 2-C-Methyl-D-erythritol 2,4-cyclodiphosphate + 2 Reduced ferredoxin <=> 1-Hydroxy-2-methyl-2-butenyl 4-diphosphate + H2O + 2 Oxidized ferredoxin (R08689, EC 1.17.7.1). Catalysed by (E)-4-hydroxy-3-methylbut-2-enyl-diphosphate synthase: ASO20_02950. Alternatively: 1-Hydroxy-2-methyl-2-butenyl 4-diphosphate + H2O + Oxidized flavodoxin <=> 2-C-Methyl-D-erythritol 2,4-cyclodiphosphate + Reduced flavodoxin (R10859, EC 1.17.7.3). Catalysed by (E)-4-hydroxy-3-methylbut-2-enyl-diphosphate synthase: ASO20_02950.
Step 7: 1-Hydroxy-2-methyl-2-butenyl 4-diphosphate <=> Isopentenyl diphosphate. Reaction R05884. No gene is listed for this step.
Step 8: Isopentenyl diphosphate <=> Dimethylallyl diphosphate. Reaction R01123. No gene is listed for this step.

[Further reactions]
  L-Histidinol phosphate <=> L-Histidinol. L-Histidinol phosphate + H2O <=> L-Histidinol + Orthophosphate (R03013, EC 3.1.3.15). Catalysed by histidinol-phosphatase (PHP family): ASO20_01995.
  Glycine <=> L-Serine. 5,10-Methylenetetrahydrofolate + Glycine + H2O <=> Tetrahydrofolate + L-Serine (R00945, EC 2.1.2.1). Catalysed by glycine hydroxymethyltransferase: glyA (ASO20_01380).
  Riboflavin <=> FMN. ATP + Riboflavin <=> ADP + FMN (R00549, EC 2.7.1.26). Catalysed by riboflavin kinase / FMN adenylyltransferase: ASO20_02735.
  FMN <=> FAD. ATP + FMN <=> Diphosphate + FAD (R00161, EC 2.7.7.2). Catalysed by riboflavin kinase / FMN adenylyltransferase: ASO20_02735.
  Anthraniloyl-CoA <=> 2-Methylquinolin-4-ol. Anthraniloyl-CoA + 2 Malonyl-CoA <=> 2-Methylquinolin-4-ol + 3 CO2 + 3 CoA (R12049, EC 2.3.1.-). Catalysed by acyl carrier protein: ASO20_02180.
  L-Methionine <=> S-Adenosyl-L-methionine. Orthophosphate + Diphosphate + S-Adenosyl-L-methionine <=> ATP + L-Methionine + H2O (R00177, EC 2.5.1.6). Catalysed by S-adenosylmethionine synthetase: ASO20_00940.
  Ammonia <=> L-Glutamine. ATP + L-Glutamate + Ammonia <=> ADP + Orthophosphate + L-Glutamine (R00253, EC 6.3.1.2). Catalysed by glutamine synthetase: ASO20_02620.
  L-Glutamine <=> Carbamoyl phosphate. 2 ATP + L-Glutamine + HCO3- + H2O <=> 2 ADP + Orthophosphate + L-Glutamate + Carbamoyl phosphate (R00575, EC 6.3.5.5). Catalysed by carbamoyl-phosphate synthase large subunit: ASO20_01440; carbamoyl-phosphate synthase small subunit: ASO20_01445.
  Pyruvate <=> Phosphoenolpyruvate. ATP + Pyruvate <=> ADP + Phosphoenolpyruvate (R00200, EC 2.7.1.40). Catalysed by pyruvate kinase: ASO20_02350.
  Pyruvate <=> Acetyl-CoA. 2 Reduced ferredoxin + Acetyl-CoA + CO2 + 2 H+ <=> 2 Oxidized ferredoxin + Pyruvate + CoA (R01196, EC 1.2.7.1). Catalysed by pyruvate-ferredoxin/flavodoxin oxidoreductase: ASO20_02040.
  Dimethylallyl diphosphate <=> tRNA containing 6-isopentenyladenosine. Dimethylallyl diphosphate + tRNA adenine <=> Diphosphate + tRNA containing 6-isopentenyladenosine (R01122, EC 2.5.1.75). Catalysed by tRNA dimethylallyltransferase: ASO20_00495.
  3-Phospho-D-glycerate <=> 3-Phospho-D-glyceroyl phosphate. ATP + 3-Phospho-D-glycerate <=> ADP + 3-Phospho-D-glyceroyl phosphate (R01512, EC 2.7.2.3). Catalysed by phosphoglycerate kinase: ASO20_02325.
  2-Phospho-D-glycerate <=> Phosphoenolpyruvate. 2-Phospho-D-glycerate <=> Phosphoenolpyruvate + H2O (R00658, EC 4.2.1.11). Catalysed by enolase 1/2/3: eno (ASO20_01045).
  2-Phospho-D-glycerate <=> 3-Phospho-D-glycerate (R01518, EC 5.4.2.12). Catalysed by 2,3-bisphosphoglycerate-independent phosphoglycerate mutase: ASO20_02340.
  Ammonia <=> L-Glutamine. L-Glutamine + H2O <=> L-Glutamate + Ammonia (R00256, EC 6.3.5.5). Catalysed by carbamoyl-phosphate synthase large subunit: ASO20_01440; carbamoyl-phosphate synthase small subunit: ASO20_01445.
  Phosphatidate <=> CDP-diacylglycerol. CTP + Phosphatidate <=> Diphosphate + CDP-diacylglycerol (R01799, EC 2.7.7.41). Catalysed by phosphatidate cytidylyltransferase: ASO20_02690.
  Phosphatidate <=> 1-Acyl-sn-glycerol 3-phosphate. Phosphatidate + CoA <=> 1-Acyl-sn-glycerol 3-phosphate + Acyl-CoA (R02241, EC 2.3.1.51). Catalysed by 1-acyl-sn-glycerol-3-phosphate acyltransferase: ASO20_02495.
  sn-Glycerol 3-phosphate <=> Glycerone phosphate. sn-Glycerol 3-phosphate + NAD+ <=> Glycerone phosphate + NADH + H+ (R00842, EC 1.1.1.94). Catalysed by glycerol-3-phosphate dehydrogenase (NAD(P)+): ASO20_00575.
  sn-Glycerol 3-phosphate <=> Glycerone phosphate. sn-Glycerol 3-phosphate + NADP+ <=> Glycerone phosphate + NADPH + H+ (R00844, EC 1.1.1.94). Catalysed by glycerol-3-phosphate dehydrogenase (NAD(P)+): ASO20_00575.
  sn-Glycerol 3-phosphate <=> 1-Acyl-sn-glycerol 3-phosphate. Acyl phosphate + sn-Glycerol 3-phosphate <=> 1-Acyl-sn-glycerol 3-phosphate + Orthophosphate (R12241, EC 2.3.1.275). Catalysed by acyl phosphate:glycerol-3-phosphate acyltransferase: ASO20_00330.
  D-Ribulose 5-phosphate <=> D-Xylulose 5-phosphate (R01529, EC 5.1.3.1). Catalysed by ribulose-phosphate 3-epimerase: ASO20_00715.
  D-Fructose 6-phosphate <=> D-Fructose 1,6-bisphosphate. ATP + D-Fructose 6-phosphate <=> ADP + D-Fructose 1,6-bisphosphate (R00756, EC 2.7.1.11). Catalysed by 6-phosphofructokinase 1: ASO20_02345.
  D-Glyceraldehyde 3-phosphate <=> Glycerone phosphate (R01015, EC 5.3.1.1). Catalysed by triosephosphate isomerase (TIM): ASO20_02335.
  D-Glyceraldehyde 3-phosphate <=> 3-Phospho-D-glyceroyl phosphate. D-Glyceraldehyde 3-phosphate + Orthophosphate + NAD+ <=> 3-Phospho-D-glyceroyl phosphate + NADH + H+ (R01061, EC 1.2.1.12). Catalysed by glyceraldehyde 3-phosphate dehydrogenase (phosphorylating): ASO20_02320.
  D-Glyceraldehyde 3-phosphate + D-Fructose 6-phosphate <=> D-Erythrose 4-phosphate + D-Xylulose 5-phosphate. D-Fructose 6-phosphate + D-Glyceraldehyde 3-phosphate <=> D-Erythrose 4-phosphate + D-Xylulose 5-phosphate (R01067, EC 2.2.1.1). Catalysed by transketolase: ASO20_00345, ASO20_00350.
  D-Glyceraldehyde 3-phosphate + Sedoheptulose 7-phosphate <=> D-Xylulose 5-phosphate + D-Ribose 5-phosphate. Sedoheptulose 7-phosphate + D-Glyceraldehyde 3-phosphate <=> D-Ribose 5-phosphate + D-Xylulose 5-phosphate (R01641, EC 2.2.1.1). Catalysed by transketolase: ASO20_00345, ASO20_00350.
  D-Ribose 5-phosphate <=> 5-Phospho-alpha-D-ribose 1-diphosphate. ATP + D-Ribose 5-phosphate <=> AMP + 5-Phospho-alpha-D-ribose 1-diphosphate (R01049, EC 2.7.6.1). Catalysed by ribose-phosphate pyrophosphokinase: ASO20_01605.
  D-Fructose 6-phosphate <=> D-Fructose 1,6-bisphosphate. D-Fructose 1,6-bisphosphate + H2O <=> D-Fructose 6-phosphate + Orthophosphate (R00762, EC 3.1.3.11). Catalysed by fructose-1,6-bisphosphatase II: ASO20_01670.
  D-Glucose 1-phosphate <=> alpha-D-Glucose 6-phosphate (R00959, EC 5.4.2.2). Catalysed by phosphoglucomutase: ASO20_00935.
  alpha-D-Glucose 6-phosphate <=> beta-D-Glucose 6-phosphate (R02739, EC 5.3.1.9). Catalysed by glucose-6-phosphate isomerase: ASO20_00880.
  alpha-D-Glucose 6-phosphate <=> beta-D-Fructose 6-phosphate (R02740, EC 5.3.1.9). Catalysed by glucose-6-phosphate isomerase: ASO20_00880.
  alpha-D-Glucose 6-phosphate <=> D-Fructose 6-phosphate (R13199, EC 5.3.1.9). Catalysed by glucose-6-phosphate isomerase: ASO20_00880.
  D-Glucose 1-phosphate <=> D-Glucose 6-phosphate (R08639, EC 5.4.2.2). Catalysed by phosphoglucomutase: ASO20_00935.
  D-Glucose 6-phosphate <=> D-Glucose. ATP + D-Glucose <=> ADP + D-Glucose 6-phosphate (R00299, EC 2.7.1.2). Catalysed by glucokinase: ASO20_02595.
  D-Glucose 6-phosphate <=> D-Fructose 6-phosphate (R00771, EC 5.3.1.9). Catalysed by glucose-6-phosphate isomerase: ASO20_00880.
  Aminofructose 6-phosphate <=> Iminoerythrose 4-phosphate. Aminofructose 6-phosphate + D-Ribose 5-phosphate <=> Iminoerythrose 4-phosphate + Sedoheptulose 7-phosphate (R06590, EC 2.2.1.1). Catalysed by transketolase: ASO20_00345, ASO20_00350.
  AMP <=> ADP. ATP + AMP <=> 2 ADP (R00127, EC 2.7.4.3). Catalysed by adenylate kinase: ASO20_01935.
  IMP <=> 1-(5'-Phosphoribosyl)-5-formamido-4-imidazolecarboxamide. IMP + H2O <=> 1-(5'-Phosphoribosyl)-5-formamido-4-imidazolecarboxamide (R01127, EC 3.5.4.10). Catalysed by phosphoribosylaminoimidazolecarboxamide formyltransferase / IMP cyclohydrolase: ASO20_01095.
  IMP <=> Xanthosine 5'-phosphate. IMP + NAD+ + H2O <=> Xanthosine 5'-phosphate + NADH + H+ (R01130, EC 1.1.1.205). Catalysed by IMP dehydrogenase: ASO20_01510.
  Xanthosine 5'-phosphate <=> Xanthine. Xanthosine 5'-phosphate + Diphosphate <=> Xanthine + 5-Phospho-alpha-D-ribose 1-diphosphate (R02142, EC 2.4.2.8). Catalysed by hypoxanthine phosphoribosyltransferase: ASO20_01620.
  Xanthosine <=> Xanthine. Xanthosine + Orthophosphate <=> Xanthine + alpha-D-Ribose 1-phosphate (R02297, EC 2.4.2.1). Catalysed by purine-nucleoside phosphorylase: ASO20_01245.
  Ethanol <=> Acetaldehyde. Ethanol + NAD+ <=> Acetaldehyde + NADH + H+ (R00754, EC 1.1.1.1). Catalysed by acetaldehyde dehydrogenase / alcohol dehydrogenase: ASO20_02665.
  5-Phosphoribosylamine <=> 5-Phospho-alpha-D-ribose 1-diphosphate. 5-Phosphoribosylamine + Diphosphate + L-Glutamate <=> L-Glutamine + 5-Phospho-alpha-D-ribose 1-diphosphate + H2O (R01072, EC 2.4.2.14). Catalysed by amidophosphoribosyltransferase: ASO20_01110.
  beta-D-Glucose <=> beta-D-Glucose 6-phosphate. ATP + beta-D-Glucose <=> ADP + beta-D-Glucose 6-phosphate (R01600, EC 2.7.1.2). Catalysed by glucokinase: ASO20_02595.
  Apo-[acyl-carrier protein] <=> Acyl-carrier protein. CoA + Apo-[acyl-carrier protein] <=> Adenosine 3',5'-bisphosphate + Acyl-carrier protein (R01625, EC 2.7.8.7). Catalysed by holo-[acyl-carrier protein] synthase: ASO20_02480.
  alpha-D-Glucose <=> alpha-D-Glucose 6-phosphate. ATP + alpha-D-Glucose <=> ADP + alpha-D-Glucose 6-phosphate (R01786, EC 2.7.1.2). Catalysed by glucokinase: ASO20_02595.
  5-Phosphoribosylamine <=> 5'-Phosphoribosylglycinamide. ATP + 5-Phosphoribosylamine + Glycine <=> ADP + Orthophosphate + 5'-Phosphoribosylglycinamide (R04144, EC 6.3.4.13). Catalysed by phosphoribosylamine---glycine ligase: ASO20_01090.
  5'-Phosphoribosylglycinamide <=> 5'-Phosphoribosyl-N-formylglycinamide. 10-Formyltetrahydrofolate + 5'-Phosphoribosylglycinamide <=> Tetrahydrofolate + 5'-Phosphoribosyl-N-formylglycinamide (R04325, EC 2.1.2.2). Catalysed by phosphoribosylglycinamide formyltransferase 1: ASO20_01100.
  5'-Phosphoribosyl-N-formylglycinamide <=> 2-(Formamido)-N1-(5'-phosphoribosyl)acetamidine. ATP + 5'-Phosphoribosyl-N-formylglycinamide + L-Glutamine + H2O <=> ADP + Orthophosphate + 2-(Formamido)-N1-(5'-phosphoribosyl)acetamidine + L-Glutamate (R04463, EC 6.3.5.3). Catalysed by phosphoribosylformylglycinamidine synthase: ASO20_01120.
  2-(Formamido)-N1-(5'-phosphoribosyl)acetamidine <=> Aminoimidazole ribotide. ATP + 2-(Formamido)-N1-(5'-phosphoribosyl)acetamidine <=> ADP + Orthophosphate + Aminoimidazole ribotide (R04208, EC 6.3.3.1). Catalysed by phosphoribosylformylglycinamidine cyclo-ligase: ASO20_01105.
  Aminoimidazole ribotide <=> 5-Carboxyamino-1-(5-phospho-D-ribosyl)imidazole. ATP + Aminoimidazole ribotide + HCO3- <=> ADP + Orthophosphate + 5-Carboxyamino-1-(5-phospho-D-ribosyl)imidazole (R07404, EC 6.3.4.18). Catalysed by 5-(carboxyamino)imidazole ribonucleotide synthase: ASO20_01125.
  5-Carboxyamino-1-(5-phospho-D-ribosyl)imidazole <=> 1-(5-Phospho-D-ribosyl)-5-amino-4-imidazolecarboxylate (R07405, EC 5.4.99.18). Catalysed by 5-(carboxyamino)imidazole ribonucleotide mutase: ASO20_01130.
  1-(5-Phospho-D-ribosyl)-5-amino-4-imidazolecarboxylate <=> 1-(5'-Phosphoribosyl)-5-amino-4-(N-succinocarboxamide)-imidazole. ATP + 1-(5-Phospho-D-ribosyl)-5-amino-4-imidazolecarboxylate + L-Aspartate <=> ADP + Orthophosphate + 1-(5'-Phosphoribosyl)-5-amino-4-(N-succinocarboxamide)-imidazole (R04591, EC 6.3.2.6). Catalysed by phosphoribosylaminoimidazole-succinocarboxamide synthase: ASO20_01115.
  1-(5'-Phosphoribosyl)-5-amino-4-(N-succinocarboxamide)-imidazole <=> 1-(5'-Phosphoribosyl)-5-amino-4-imidazolecarboxamide. 1-(5'-Phosphoribosyl)-5-amino-4-(N-succinocarboxamide)-imidazole <=> Fumarate + 1-(5'-Phosphoribosyl)-5-amino-4-imidazolecarboxamide (R04559, EC 4.3.2.2). Catalysed by adenylosuccinate lyase: ASO20_01135.
  1-(5'-Phosphoribosyl)-5-amino-4-imidazolecarboxamide <=> 1-(5'-Phosphoribosyl)-5-formamido-4-imidazolecarboxamide. 10-Formyltetrahydrofolate + 1-(5'-Phosphoribosyl)-5-amino-4-imidazolecarboxamide <=> Tetrahydrofolate + 1-(5'-Phosphoribosyl)-5-formamido-4-imidazolecarboxamide (R04560, EC 2.1.2.3). Catalysed by phosphoribosylaminoimidazolecarboxamide formyltransferase / IMP cyclohydrolase: ASO20_01095.

[Other genes on the map]
  ASO20_00685: hypothetical protein [K03621; EC 2.3.1.274]

[Related pathways]
  Glycolysis / Gluconeogenesis; Pentose phosphate pathway; Purine metabolism; Alanine, aspartate and glutamate metabolism; Glycine, serine and threonine metabolism; Cysteine and methionine metabolism; Starch and sucrose metabolism; Streptomycin biosynthesis; Glycerophospholipid metabolism; Glyoxylate and dicarboxylate metabolism; Butanoate metabolism; Riboflavin metabolism; Pantothenate and CoA biosynthesis; Terpenoid backbone biosynthesis
